Organism: Rattus norvegicus
Category: Metabolic

Description:
A triglyceride (TG, triacylglycerol, TAG, or triacylglyceride) is an ester derived from glycerol and three fatty acids. Triglycerides are the main constituents of body fat in humans and other animals, as well as vegetable fat. They are also present in the blood to enable the bidirectional transference of adipose fat and blood glucose from the liver, and are a major component of human skin oils (Wikipedia). De novo biosynthesis of triglycerides is also known as the phosphatidic acid pathway, and it is mainly associated with the liver and adipose tissue. All membrane-localized enzymes are coloured dark green in the image. First, dihydroxyacetone phosphate (or glycerone phosphate) from glycolysis is used by the cytosolic enzyme glycerol-3-phosphate dehydrogenase [NAD(+)] to synthesize sn-glycerol 3-phosphate. Second, the mitochondrial outer membrane enzyme glycerol-3-phosphate acyltransferase esterifies an acyl-group to the sn-1 position of sn-glycerol 3-phosphate to form 1-acyl-sn-glycerol 3-phosphate (lysophosphatidic acid or LPA). The next three steps are localized to the endoplasmic reticulum membrane. The enzyme 1-acyl-sn-glycerol-3-phosphate acyltransferase converts LPA into phosphatidic acid (1,2-diacyl-sn-glycerol 3-phosphate) by esterifying an acyl-group to the sn-2 position of the glycerol backbone. Next, magnesium-dependent phosphatidate phosphatase catalyzes the conversion of phosphatidic acid into diacylglycerol. Last, the enzyme diacylglycerol O-acyltransferase synthesizes triacylglycerol from diacylglycerol and a fatty acyl-CoA.

Proteins:
Glycerol-3-phosphate dehydrogenase [NAD(+)] (Gpd1l, D3ZAP9); Glycerol-3-phosphate acyltransferase 2, mitochondrial (Gpat2, D3ZI76); 1-acylglycerol-3-phosphate O-acyltransferase 1; Lipin 2; Diacylglycerol O-acyltransferase 1 (Dgat1, Q9ERM3)

Metabolites:
Coenzyme A; DG(i-22:0/17:0/0:0); Dihydroxyacetone phosphate; Glycerol 3-phosphate; Heptadecanoyl-CoA; Hydrogen Ion; Isodocosanoyl-CoA; Isoheptadecanoyl-CoA; LPA(i-22:0/0:0); NAD; NADH; PA(i-22:0/17:0); Phosphate; TG(i-22:0/17:0/i-17:0); Water

Reactions and transport:
1. NADH + Dihydroxyacetone phosphate + Hydrogen Ion => NAD + Glycerol 3-phosphate; catalysed by Glycerol-3-phosphate dehydrogenase [NAD(+)], cytoplasmic (Gpd1l)
2. Isodocosanoyl-CoA + Glycerol 3-phosphate => Coenzyme A + LPA(i-22:0/0:0); catalysed by Glycerol-3-phosphate acyltransferase 2, mitochondrial (Gpat2)
3. Transport: LPA(i-22:0/0:0) [Mitochondrial Outer Membrane] => LPA(i-22:0/0:0) [Endoplasmic Reticulum Membrane]
4. Heptadecanoyl-CoA + LPA(i-22:0/0:0) => Coenzyme A + PA(i-22:0/17:0); catalysed by 1-acylglycerol-3-phosphate O-acyltransferase 1
5. Water + PA(i-22:0/17:0) => DG(i-22:0/17:0/0:0) + Phosphate; catalysed by Lipin 2
6. DG(i-22:0/17:0/0:0) + Isoheptadecanoyl-CoA => Coenzyme A + TG(i-22:0/17:0/i-17:0); catalysed by Diacylglycerol O-acyltransferase (Dgat1)

Linked pathways:
Glycolysis via Dihydroxyacetone phosphate

Pathway: De Novo Triacylglycerol Biosynthesis TG(i-22:0/17:0/i-17:0) (SMP0107870, PW108911)